One subsystem of AGORA 1.03 Actinomyces graevenitzii C83, a genome-scale metabolic model of Actinomyces graevenitzii C83: 93 reactions and 4 genes.

1. 3-oxoacyl-[acyl-carrier-protein] synthase (n-C10:0), EC 2.3.1.86
   H+ + Malonyl-[acyl-carrier protein] + Octanoyl-ACP (n-C8:0ACP) => 3-Oxodecanoyl-[acyl-carrier protein] + acyl carrier protein + CO2  (cytosol)
   Genes: unknown gene and g.26676.CDS.48

2. 3-oxoacyl-[acyl-carrier-protein] reductase (n-C10:0), EC 1.1.1.100, 2.3.1.-, 2.3.1.85
   3-Oxodecanoyl-[acyl-carrier protein] + H+ + NADPH <=> (R)-3-Hydroxydecanoyl-[acyl-carrier protein] + NADP+  (cytosol)
   Genes: g.26676.CDS.659

3. acyl-[acyl-carrier-protein] synthetase  (n-C12:0), EC 6.2.1.
   acyl carrier protein + ATP + laurate => AMP + Dodecanoyl-ACP (n-C12:0ACP) + Diphosphate  (cytosol)
   Genes: unknown gene

4. 3-oxoacyl-[acyl-carrier-protein] synthase (n-C14:0), EC 2.3.1.86
   Dodecanoyl-ACP (n-C12:0ACP) + H+ + Malonyl-[acyl-carrier protein] => 3-Oxotetradecanoyl-[acyl-carrier protein] + acyl carrier protein + CO2  (cytosol)
   Genes: unknown gene and g.26676.CDS.48

5. 3-oxoacyl-[acyl-carrier-protein] reductase (n-C14:0), EC 1.1.1.100, 2.3.1.-, 2.3.1.85
   3-Oxotetradecanoyl-[acyl-carrier protein] + H+ + NADPH <=> (R)-3-Hydroxytetradecanoyl-[acyl-carrier protein] + NADP+  (cytosol)
   Genes: g.26676.CDS.659

6. 10-methyl-undecanoyl-ACPmalonyl-[acyl-carrier-protein] C-acyltransferase (decarboxylating)
   10-methyl-undecanoyl-ACP + H+ + Malonyl-[acyl-carrier protein] => 12-methyl-3-oxo-tridecanoyl-ACP + acyl carrier protein + CO2  (cytosol)
   Genes: g.26676.CDS.48 and unknown gene

7. 12-methyl-3-oxo-tridecanoyl-ACPNADP+ oxidoreductase
   12-methyl-3-oxo-tridecanoyl-ACP + H+ + NADPH <=> 12-methyl-3-hydroxy-tridecanoyl-ACP + NADP+  (cytosol)
   Genes: g.26676.CDS.659

8. 3-oxoacyl-[acyl-carrier-protein] synthase (n-C12:0), EC 2.3.1.86
   Decanoyl-ACP (n-C10:0ACP) + H+ + Malonyl-[acyl-carrier protein] => 3-Oxododecanoyl-[acyl-carrier protein] + acyl carrier protein + CO2  (cytosol)
   Genes: g.26676.CDS.48 and unknown gene

9. 3-oxoacyl-[acyl-carrier-protein] reductase (n-C12:0), EC 1.1.1.100, 2.3.1.-, 2.3.1.85
   3-Oxododecanoyl-[acyl-carrier protein] + H+ + NADPH <=> (R)-3-Hydroxydodecanoyl-[acyl-carrier protein] + NADP+  (cytosol)
   Genes: g.26676.CDS.659

10. 3-oxoacyl-[acyl-carrier-protein] synthase (n-C12:1), EC 2.3.1.41
   cis-dec-3-enoyl-[acyl-carrier protein] (n-C10:1) + H+ + Malonyl-[acyl-carrier protein] => 3-oxo-cis-dodec-5-enoyl-[acyl-carrier protein] + acyl carrier protein + CO2  (cytosol)

11. 12-methyl-tridecanoyl-ACPmalonyl-[acyl-carrier-protein] C-acyltransferase (decarboxylating)
   12-methyl-tridecanoyl-ACP + H+ + Malonyl-[acyl-carrier protein] => 14-methyl-3-oxo-pentadecanoyl-ACP + acyl carrier protein + CO2  (cytosol)
   Genes: g.26676.CDS.48 and unknown gene

12. 14-methyl-3-oxo-pentadecanoyl-ACPNADP+ oxidoreductase
   14-methyl-3-oxo-pentadecanoyl-ACP + H+ + NADPH <=> 14-methyl-3-hydroxy-pentadecanoyl-ACP + NADP+  (cytosol)
   Genes: g.26676.CDS.659

13. 3-oxoacyl-[acyl-carrier-protein] synthase (n-C14:1), EC 2.3.1.41
   cis-dodec-5-enoyl-[acyl-carrier protein] (n-C12:1) + H+ + Malonyl-[acyl-carrier protein] => 3-oxo-cis-myristol-7-eoyl-[acyl-carrier protein] + acyl carrier protein + CO2  (cytosol)

14. 3-oxoacyl-[acyl-carrier-protein] synthase (n-C16:0), EC 2.3.1.86
   H+ + Malonyl-[acyl-carrier protein] + Myristoyl-ACP (n-C14:0ACP) => 3-Oxohexadecanoyl-[acyl-carrier protein] + acyl carrier protein + CO2  (cytosol)
   Genes: unknown gene and g.26676.CDS.48

15. 3-oxoacyl-[acyl-carrier-protein] reductase (n-C16:0), EC 1.1.1.100, 2.3.1.-, 2.3.1.85
   3-Oxohexadecanoyl-[acyl-carrier protein] + H+ + NADPH <=> R-3-hydroxypalmitoyl-[acyl-carrier protein] + NADP+  (cytosol)
   Genes: g.26676.CDS.659

16. 3-oxoacyl-[acyl-carrier-protein] synthase (n-C16:1), EC 2.3.1.41
   H+ + Malonyl-[acyl-carrier protein] + cis-tetradec-7-enoyl-[acyl-carrier protein] (n-C14:1) => 3-oxo-cis-palm-9-eoyl-[acyl-carrier protein] + acyl carrier protein + CO2  (cytosol)

17. 3-oxoacyl-[acyl-carrier-protein] synthase (n-C18:0), EC 2.3.1.41
   H+ + Malonyl-[acyl-carrier protein] + Palmitoyl-ACP (n-C16:0ACP) => 3-Oxooctadecanoyl-[acyl-carrier protein] + acyl carrier protein + CO2  (cytosol)
   Genes: g.26676.CDS.48 and unknown gene

18. 3-oxoacyl-[acyl-carrier-protein] reductase (n-C18:0), EC 1.1.1.100
   3-Oxooctadecanoyl-[acyl-carrier protein] + H+ + NADPH <=> (R)-3-Hydroxyoctadecanoyl-[acyl-carrier protein] + NADP+  (cytosol)
   Genes: g.26676.CDS.659

19. 3-oxoacyl-[acyl-carrier-protein] synthase (n-C18:1), EC 2.3.1.179
   H+ + cis-hexadec-9-enoyl-[acyl-carrier protein] (n-C16:1) + Malonyl-[acyl-carrier protein] => 3-oxo-cis-vacc-11-enoyl-[acyl-carrier protein] + acyl carrier protein + CO2  (cytosol)

20. 2-methylpropionyl-ACPmalonyl-[acyl-carrier-protein] C-acyltransferase (decarboxylating)
   2-methylpropionyl-ACP,isobutyryl-ACP + H+ + Malonyl-[acyl-carrier protein] => 4-methyl-3-oxo-pentanoyl-ACP + acyl carrier protein + CO2  (cytosol)
   Genes: g.26676.CDS.48 and unknown gene

21. 4-methyl-3-oxo-pentanoyl-ACPNADP+ oxidoreductase
   4-methyl-3-oxo-pentanoyl-ACP + H+ + NADPH <=> 4-methyl-3-hydroxy-pentanoyl-ACP + NADP+  (cytosol)
   Genes: g.26676.CDS.659

22. 3-methylbutanoyl-ACPmalonyl-[acyl-carrier-protein] C-acyltransferase (decarboxylating)
   3-methylbutanoyl-ACP,isovaleryl-ACP + H+ + Malonyl-[acyl-carrier protein] => 5-methyl-3-oxo-hexanoyl-ACP + acyl carrier protein + CO2  (cytosol)
   Genes: g.26676.CDS.48 and unknown gene

23. 5-methyl-3-oxo-hexanoyl-ACPNADP+ oxidoreductase
   5-methyl-3-oxo-hexanoyl-ACP + H+ + NADPH <=> 5-methyl-3-hydroxy-hexanoyl-ACP + NADP+  (cytosol)
   Genes: g.26676.CDS.659

24. 5-methyl-3-hydroxy-hexanoyl-ACP hydro-lyase
   5-methyl-3-hydroxy-hexanoyl-ACP => 5-methyl-trans-hex-2-enoyl-ACP + H2O  (cytosol)
   Genes: unknown gene

25. 5mthex2eACP[c][e]:nad[c]P+ oxidoreductase (A-specific)
   5-methyl-trans-hex-2-enoyl-ACP + H+ + NADPH => 5-methyl-hexanoyl-ACP + NADP+  (cytosol)
   Genes: unknown gene

26. 5-methyl-hexanoyl-ACPmalonyl-[acyl-carrier-protein] C-acyltransferase (decarboxylating)
   5-methyl-hexanoyl-ACP + H+ + Malonyl-[acyl-carrier protein] => 7-methyl-3-oxo-octanoyl-ACP + acyl carrier protein + CO2  (cytosol)
   Genes: g.26676.CDS.48 and unknown gene

27. 7-methyl-3-oxo-octanoyl-ACPNADP+ oxidoreductase
   7-methyl-3-oxo-octanoyl-ACP + H+ + NADPH <=> 7-methyl-3-hydroxy-octanoyl-ACP + NADP+  (cytosol)
   Genes: g.26676.CDS.659

28. 7-methyl-3-hydroxy-octanoyl-ACP hydro-lyase
   7-methyl-3-hydroxy-octanoyl-ACP => 7-methyl-trans-oct-2-enoyl-ACP + H2O  (cytosol)
   Genes: unknown gene

29. 7mtoct2eACP[c][e]:nad[c]P+ oxidoreductase (A-specific)
   7-methyl-trans-oct-2-enoyl-ACP + H+ + NADPH => 7-methyl-octanoyl-ACP + NADP+  (cytosol)
   Genes: unknown gene

30. 7-methyl-octanoyl-ACPmalonyl-[acyl-carrier-protein] C-acyltransferase (decarboxylating)
   7-methyl-octanoyl-ACP + H+ + Malonyl-[acyl-carrier protein] => 9-methyl-3-oxo-decanoyl-ACP + acyl carrier protein + CO2  (cytosol)
   Genes: g.26676.CDS.48 and unknown gene

31. 9-methyl-3-oxo-decanoyl-ACPNADP+ oxidoreductase
   9-methyl-3-oxo-decanoyl-ACP + H+ + NADPH <=> 9-methyl-3-hydroxy-decanoyl-ACP + NADP+  (cytosol)
   Genes: g.26676.CDS.659

32. 9-methyl-3-hydroxy-decanoyl-ACP hydro-lyase
   9-methyl-3-hydroxy-decanoyl-ACP => 9-methyl-trans-dec-2-enoyl-ACP + H2O  (cytosol)
   Genes: unknown gene

33. 9mtdec2eACP[c][e]:nad[c]P+ oxidoreductase (A-specific
   9-methyl-trans-dec-2-enoyl-ACP + H+ + NADPH => 9-methyl-decanoyl-ACP + NADP+  (cytosol)
   Genes: unknown gene

34. 9-methyl-decanoyl-ACPmalonyl-[acyl-carrier-protein] C-acyltransferase (decarboxylating)
   9-methyl-decanoyl-ACP + H+ + Malonyl-[acyl-carrier protein] => 11-methyl-3-oxo-dodecanoyl-ACP + acyl carrier protein + CO2  (cytosol)
   Genes: unknown gene and g.26676.CDS.48

35. 11-methyl-3-oxo-dodecanoyl-ACPNADP+ oxidoreductase
   11-methyl-3-oxo-dodecanoyl-ACP + H+ + NADPH <=> 11-methyl-3-hydroxy-dodecanoyl-ACP + NADP+  (cytosol)
   Genes: g.26676.CDS.659

36. 11-methyl-3-hydroxy-dodecanoyl-ACP hydro-lyase
   11-methyl-3-hydroxy-dodecanoyl-ACP => 11-methyl-trans-dodec-2-enoyl-ACP + H2O  (cytosol)
   Genes: unknown gene

37. 11mtddec2eACP[c][e]:nad[c]P+ oxidoreductase (A-specific)
   11-methyl-trans-dodec-2-enoyl-ACP + H+ + NADPH => 11-methyl-dodecanoyl-ACP + NADP+  (cytosol)
   Genes: unknown gene

38. 11-methyl-dodecanoyl-ACPmalonyl-[acyl-carrier-protein] C-acyltransferase (decarboxylating)
   11-methyl-dodecanoyl-ACP + H+ + Malonyl-[acyl-carrier protein] => 13-methyl-3-oxo-tetra-decanoyl-ACP + acyl carrier protein + CO2  (cytosol)
   Genes: unknown gene and g.26676.CDS.48

39. 13-methyl-3-oxo-tetra-decanoyl-ACPNADP+ oxidoreductase
   13-methyl-3-oxo-tetra-decanoyl-ACP + H+ + NADPH <=> 13-methyl-3-hydroxy-tetra-decanoyl-ACP + NADP+  (cytosol)
   Genes: g.26676.CDS.659

40. 13-methyl-3-hydroxy-tetra-decanoyl-ACP hydro-lyase
   13-methyl-3-hydroxy-tetra-decanoyl-ACP => 13-methyl-trans-tetra-dec-2-enoyl-ACP + H2O  (cytosol)
   Genes: unknown gene

41. 13-methyl-trans-tetra-dec-2-enoyl-ACPNAD+ oxidoreductase (A-specific)
   13-methyl-trans-tetra-dec-2-enoyl-ACP + H+ + NADH => 13-methyl-tetra-decanoyl-ACP + NAD+  (cytosol)
   Genes: unknown gene

42. 13-methyl-tetra-decanoyl-ACPmalonyl-[acyl-carrier-protein] C-acyltransferase (decarboxylating)
   13-methyl-tetra-decanoyl-ACP + H+ + Malonyl-[acyl-carrier protein] => 15-methyl-3-oxo-hexa-decanoyl-ACP + acyl carrier protein + CO2  (cytosol)
   Genes: unknown gene and g.26676.CDS.48

43. 15-methyl-3-oxo-hexa-decanoyl-ACPNADP+ oxidoreductase
   15-methyl-3-oxo-hexa-decanoyl-ACP + H+ + NADPH <=> 15-methyl-3-hydroxy-hexa-decanoyl-ACP + NADP+  (cytosol)
   Genes: g.26676.CDS.659

44. 15-methyl-3-hydroxy-hexa-decanoyl-ACP hydro-lyase
   15-methyl-3-hydroxy-hexa-decanoyl-ACP => 15-methyl-trans-hexa-dec-2-enoyl-ACP + H2O  (cytosol)
   Genes: unknown gene

45. 15mtpalm2eACP[c][e]:nad[c]P+ oxidoreductase (A-specific)
   15-methyl-trans-hexa-dec-2-enoyl-ACP + H+ + NADPH => 15-methyl-hexa-decanoyl-ACP + NADP+  (cytosol)
   Genes: unknown gene

46. 4-methyl-3-oxo-hexanoyl-ACPmalonyl-[acyl-carrier-protein] C-acyltransferase (decarboxylating)
   2-methylbutanoyl-ACP,2-methylbutyryl-ACP + H+ + Malonyl-[acyl-carrier protein] => 4-methyl-3-oxo-hexanoyl-ACP + acyl carrier protein + CO2  (cytosol)
   Genes: unknown gene and g.26676.CDS.48

47. 4-methyl-3-oxo-hexanoyl-ACPNADP+ oxidoreductase
   4-methyl-3-oxo-hexanoyl-ACP + H+ + NADPH <=> 4-methyl-3-hydroxy-hexanoyl-ACP + NADP+  (cytosol)
   Genes: g.26676.CDS.659

48. 4-methyl-3-hydroxy-hexanoyl-ACP hydro-lyase
   4-methyl-3-hydroxy-hexanoyl-ACP => 4-methyl-trans-hex-2-enoyl-ACP + H2O  (cytosol)
   Genes: unknown gene

49. 4mthex2eACP[c][e]:nad[c]P+ oxidoreductase (A-specific)
   4-methyl-trans-hex-2-enoyl-ACP + H+ + NADPH => 4-methyl-hexanoyl-ACP + NADP+  (cytosol)
   Genes: unknown gene

50. 4-methyl-hexanoyl-ACPmalonyl-[acyl-carrier-protein] C-acyltransferase (decarboxylating)
   4-methyl-hexanoyl-ACP + H+ + Malonyl-[acyl-carrier protein] => 6-methyl-3-oxo-octanoyl-ACP + acyl carrier protein + CO2  (cytosol)
   Genes: unknown gene and g.26676.CDS.48

51. 6-methyl-3-oxo-octanoyl-ACPNADP+ oxidoreductase
   6-methyl-3-oxo-octanoyl-ACP + H+ + NADPH <=> 6-methyl-3-hydroxy-octanoyl-ACP + NADP+  (cytosol)
   Genes: g.26676.CDS.659

52. 6-methyl-3-hydroxy-octanoyl-ACP hydro-lyase
   6-methyl-3-hydroxy-octanoyl-ACP => 6-methyl-trans-oct-2-enoyl-ACP + H2O  (cytosol)
   Genes: unknown gene

53. 6-methyl-trans-oct-2-enoyl-ACPNAD+ oxidoreductase (A-specific)
   6-methyl-trans-oct-2-enoyl-ACP + H+ + NADH => 6-methyl-octanoyl-ACP + NAD+  (cytosol)
   Genes: unknown gene

54. 6-methyl-octanoyl-ACPmalonyl-[acyl-carrier-protein] C-acyltransferase (decarboxylating)
   6-methyl-octanoyl-ACP + H+ + Malonyl-[acyl-carrier protein] => 8-methyl-3-oxo-decanoyl-ACP + acyl carrier protein + CO2  (cytosol)
   Genes: g.26676.CDS.48 and unknown gene

55. 8-methyl-3-oxo-decanoyl-ACPNADP+ oxidoreductase
   8-methyl-3-oxo-decanoyl-ACP + H+ + NADPH <=> 8-methyl-3-hydroxy-decanoyl-ACP + NADP+  (cytosol)
   Genes: g.26676.CDS.659

56. 8-methyl-3-hydroxy-decanoyl-ACP hydro-lyase
   8-methyl-3-hydroxy-decanoyl-ACP => 8-methyl-trans-dec-2-enoyl-ACP + H2O  (cytosol)
   Genes: unknown gene

57. 8-methyl-trans-dec-2-enoyl-ACPNAD+ oxidoreductase (A-specific)
   8-methyl-trans-dec-2-enoyl-ACP + H+ + NADH => 8-methyl-decanoyl-ACP + NAD+  (cytosol)
   Genes: unknown gene

58. 8-methyl-decanoyl-ACPmalonyl-[acyl-carrier-protein] C-acyltransferase (decarboxylating)
   8-methyl-decanoyl-ACP + H+ + Malonyl-[acyl-carrier protein] => 10-methyl-3-oxo-dodecanoyl-ACP + acyl carrier protein + CO2  (cytosol)
   Genes: unknown gene and g.26676.CDS.48

59. 10-methyl-3-oxo-dodecanoyl-ACPNADP+ oxidoreductase
   10-methyl-3-oxo-dodecanoyl-ACP + H+ + NADPH <=> 10-methyl-3-hydroxy-dodecanoyl-ACP + NADP+  (cytosol)
   Genes: g.26676.CDS.659

60. 10-methyl-3-hydroxy-dodecanoyl-ACP hydro-lyase
   10-methyl-3-hydroxy-dodecanoyl-ACP => 10-methyl-trans-dodec-2-enoyl-ACP + H2O  (cytosol)
   Genes: unknown gene

61. 10mtddec2eACP[c][e]:nad[c]P+ oxidoreductase (A-specific)
   10-methyl-trans-dodec-2-enoyl-ACP + H+ + NADPH => 10-methyl-dodecanoyl-ACP + NADP+  (cytosol)
   Genes: unknown gene

62. 10-methyl-dodecanoyl-ACPmalonyl-[acyl-carrier-protein] C-acyltransferase (decarboxylating)
   10-methyl-dodecanoyl-ACP + H+ + Malonyl-[acyl-carrier protein] => 12-methyl-3-oxo-tetra-decanoyl-ACP + acyl carrier protein + CO2  (cytosol)
   Genes: g.26676.CDS.48 and unknown gene

63. 12-methyl-3-oxo-tetra-decanoyl-ACPNADP+ oxidoreductase
   12-methyl-3-oxo-tetra-decanoyl-ACP + H+ + NADPH <=> 12-methyl-3-hydroxy-tetra-decanoyl-ACP + NADP+  (cytosol)
   Genes: g.26676.CDS.659

64. 12-methyl-3-hydroxy-tetra-decanoyl-ACP hydro-lyase
   12-methyl-3-hydroxy-tetra-decanoyl-ACP => 12-methyl-trans-tetra-dec-2-enoyl-ACP + H2O  (cytosol)
   Genes: unknown gene

65. 12-methyl-trans-tetra-dec-2-enoyl-ACPNAD+ oxidoreductase (A-specific)
   12-methyl-trans-tetra-dec-2-enoyl-ACP + H+ + NADH => 12-methyl-tetra-decanoyl-ACP + NAD+  (cytosol)
   Genes: unknown gene

66. 12-methyl-tetra-decanoyl-ACPmalonyl-[acyl-carrier-protein] C-acyltransferase (decarboxylating)
   12-methyl-tetra-decanoyl-ACP + H+ + Malonyl-[acyl-carrier protein] => 14-methyl-3-oxo-hexa-decanoyl-ACP + acyl carrier protein + CO2  (cytosol)
   Genes: g.26676.CDS.48 and unknown gene

67. 14-methyl-3-oxo-hexa-decanoyl-ACPNADP+ oxidoreductase
   14-methyl-3-oxo-hexa-decanoyl-ACP + H+ + NADPH <=> 14-methyl-3-hydroxy-hexa-decanoyl-ACP + NADP+  (cytosol)
   Genes: g.26676.CDS.659

68. 14-methyl-3-hydroxy-hexa-decanoyl-ACP hydro-lyase
   14-methyl-3-hydroxy-hexa-decanoyl-ACP => 14-methyl-trans-hexa-dec-2-enoyl-ACP + H2O  (cytosol)
   Genes: unknown gene

69. 14mtpalm2eACP[c][e]:nad[c]P+ oxidoreductase (A-specific)
   14-methyl-trans-hexa-dec-2-enoyl-ACP + H+ + NADPH => 14-methyl-hexa-decanoyl-ACP + NADP+  (cytosol)
   Genes: unknown gene

70. 4-methyl-pentanoyl-ACPmalonyl-[acyl-carrier-protein] C-acyltransferase (decarboxylating)
   4-methyl-pentanoyl-ACP + H+ + Malonyl-[acyl-carrier protein] => 6-methyl-3-oxo-heptanoyl-ACP + acyl carrier protein + CO2  (cytosol)
   Genes: g.26676.CDS.48 and unknown gene

71. 6-methyl-3-oxo-heptanoyl-ACPNADP+ oxidoreductase
   6-methyl-3-oxo-heptanoyl-ACP + H+ + NADPH <=> 6-methyl-3-hydroxy-heptanoyl-ACP + NADP+  (cytosol)
   Genes: g.26676.CDS.659

72. 3-oxoacyl-[acyl-carrier-protein] synthase (n-C6:0), EC 2.3.1.86
   Butyryl-ACP (n-C4:0ACP) + H+ + Malonyl-[acyl-carrier protein] => 3-Oxohexanoyl-[acyl-carrier protein] + acyl carrier protein + CO2  (cytosol)
   Genes: unknown gene and g.26676.CDS.48

73. 3-oxoacyl-[acyl-carrier-protein] reductase (n-C6:0), EC 1.1.1.100, 2.3.1.-, 2.3.1.85
   3-Oxohexanoyl-[acyl-carrier protein] + H+ + NADPH <=> (R)-3-Hydroxyhexanoyl-[acyl-carrier protein] + NADP+  (cytosol)
   Genes: g.26676.CDS.659

74. 6-methyl-heptanoyl-ACPmalonyl-[acyl-carrier-protein] C-acyltransferase (decarboxylating)
   6-methyl-heptanoyl-ACP + H+ + Malonyl-[acyl-carrier protein] => 8-methyl-3-oxo-nonanoyl-ACP + acyl carrier protein + CO2  (cytosol)
   Genes: unknown gene and g.26676.CDS.48

75. 8-methyl-3-oxo-nonanoyl-ACPNADP+ oxidoreductase
   8-methyl-3-oxo-nonanoyl-ACP + H+ + NADPH <=> 8-methyl-3-hydroxy-nonanoyl-ACP + NADP+  (cytosol)
   Genes: g.26676.CDS.659

76. 3-oxoacyl-[acyl-carrier-protein] synthase (n-C8:0), EC 2.3.1.86
   H+ + Hexanoyl-ACP (n-C6:0ACP) + Malonyl-[acyl-carrier protein] => 3-Oxooctanoyl-[acyl-carrier protein] + acyl carrier protein + CO2  (cytosol)
   Genes: unknown gene and g.26676.CDS.48

77. 3-oxoacyl-[acyl-carrier-protein] reductase (n-C8:0), EC 1.1.1.100, 2.3.1.-, 2.3.1.85
   3-Oxooctanoyl-[acyl-carrier protein] + H+ + NADPH <=> (R)-3-Hydroxyoctanoyl-[acyl-carrier protein] + NADP+  (cytosol)
   Genes: g.26676.CDS.659

78. 8-methyl-nonanoyl-ACPmalonyl-[acyl-carrier-protein] C-acyltransferase (decarboxylating)
   8-methyl-nonanoyl-ACP + H+ + Malonyl-[acyl-carrier protein] => 10-methyl-3-oxo-undecanoyl-ACP + acyl carrier protein + CO2  (cytosol)
   Genes: g.26676.CDS.48 and unknown gene

79. 10-methyl-3-oxo-undecanoyl-ACPNADP+ oxidoreductase
   10-methyl-3-oxo-undecanoyl-ACP + H+ + NADPH <=> 10-methyl-3-hydroxy-undecanoyl-ACP + NADP+  (cytosol)
   Genes: g.26676.CDS.659

80. fatty-acid--CoA ligase (tetradecanoate)
   ATP + CoA + tetradecanoate (n-C14:0) <=> AMP + Diphosphate + Tetradecanoyl-CoA (n-C14:0CoA)  (cytosol)
   Genes: g.26676.CDS.883 or g.26676.CDS.181

81. fatty-acid--CoA ligase (hexadecanoate), EC 6.2.1.3
   ATP + CoA + Hexadecanoate (n-C16:0) <=> AMP + Palmitoyl-CoA (n-C16:0CoA) + Diphosphate  (cytosol)
   Genes: g.26676.CDS.883 or g.26676.CDS.181

82. Fatty-Acid- Coenzyme A Ligase (Hexadecenoate)
   ATP + CoA + Hexadecenoate (n-C16:1) <=> AMP + Hexadecenoyl-CoA (n-C16:1CoA) + Diphosphate  (cytosol)
   Genes: g.26676.CDS.883 or g.26676.CDS.181

83. fatty-acid--CoA ligase (octadecanoate), EC 6.2.1.3
   ATP + CoA + octadecanoate (n-C18:0) <=> AMP + Diphosphate + Stearoyl-CoA (n-C18:0CoA)  (cytosol)
   Genes: g.26676.CDS.883 or g.26676.CDS.181

84. fatty-acid--CoA ligase (octadecenoate)
   ATP + CoA + octadecenoate (n-C18:1) <=> AMP + Octadecenoyl-CoA (n-C18:1CoA) + Diphosphate  (cytosol)
   Genes: g.26676.CDS.181 or g.26676.CDS.883

85. fatty-acid--CoA ligase (ANTEISO15)
   ATP + CoA + Fatty acid (Anteiso-C15:0) <=> fa4coa,Anteiso-C15:0 CoA Anteisopentadecanoyl-CoA + AMP + Diphosphate  (cytosol)
   Genes: g.26676.CDS.181 or g.26676.CDS.883

86. fatty-acid--CoA ligase (ANTEISO17)
   ATP + CoA + Fatty acid (Anteiso-C17:0) <=> fa12coa,Anteiso-C17:0 CoA Anteisoheptadecanoyl-CoA + AMP + Diphosphate  (cytosol)
   Genes: g.26676.CDS.181 or g.26676.CDS.883

87. fatty-acid--CoA ligase (ISO14)
   ATP + CoA + Fatty acid (Iso-C14:0) <=> AMP + fa1coa,Iso-C14:0 CoA Isotetradecanoyl-CoA + Diphosphate  (cytosol)
   Genes: g.26676.CDS.883 or g.26676.CDS.181

88. fatty-acid--CoA ligase (ISO15)
   ATP + CoA + Fatty acid (Iso-C15:0) <=> AMP + fa3coa,Iso-C15:0 CoA Isopentadecanoyl-CoA + Diphosphate  (cytosol)
   Genes: g.26676.CDS.883 or g.26676.CDS.181

89. fatty-acid--CoA ligase (ISO16)
   ATP + CoA + Fatty acid (iso-C16:0) <=> AMP + fa6coa,Iso-C16:0 CoA Isohexadecanoyl-CoA + Diphosphate  (cytosol)
   Genes: g.26676.CDS.181 or g.26676.CDS.883

90. fatty-acid--CoA ligase (ISO17)
   ATP + CoA + Fatty acid (Iso-C17:0) <=> AMP + fa11coa, Iso-C17:0 CoA Isoheptadecanoyl-CoA + Diphosphate  (cytosol)
   Genes: g.26676.CDS.883 or g.26676.CDS.181

91. beta-ketoacyl-ACP synthase, EC 2.3.1.-, 2.3.1.179, 2.3.1.180
   Acetyl-ACP + H+ + Malonyl-[acyl-carrier protein] => acyl carrier protein + Acetoacetyl-ACP + CO2  (cytosol)
   Genes: unknown gene and g.26676.CDS.48

92. 3-oxoacyl-[acyl-carrier-protein] reductase (n-C4:0), EC 1.1.1.100
   Acetoacetyl-ACP + H+ + NADPH <=> (3R)-3-Hydroxyacyl-[acyl-carrier protein] + NADP+  (cytosol)
   Genes: g.26676.CDS.659

93. 3-hydroxy-palmetoyl-ACP synthesis
   2 H+ + Malonyl-[acyl-carrier protein] + Myristoyl-ACP (n-C14:0ACP) + NADPH => R-3-hydroxypalmitoyl-[acyl-carrier protein] + acyl carrier protein + CO2 + NADP+  (cytosol)

Genes: g.26676.CDS.659, g.26676.CDS.48, g.26676.CDS.883, g.26676.CDS.181

Subsystem: Fatty acid synthesis